Reactions with no subsystem in Streptomyces coelicolor A3(2) (part 15 of 31)
Subsystem of EcscoGEM (Sco-GEM), a genome-scale metabolic model of Streptomyces coelicolor A3(2). It holds 6938 reactions and 1437 genes.

2833. threonine synthase (No1)
   3.8052e-05 prot_Q9KXU8 + pmet_THRS → Phosphate + L-Threonine  (cytoplasm)
   Genes: SCO4293

2834. Threonine aldolase (arm)
   L-Threonine → pmet_THRAi  (cytoplasm)
   Genes: SCO1087 or SCO4837 or SCO5470 or SCO5364

2835. Threonine aldolase (No1)
   4.3403e-07 prot_Q9K3R1 + pmet_THRAi → Acetaldehyde + Glycine  (cytoplasm)
   Genes: SCO1087

2836. Threonine aldolase (No2)
   4.3403e-07 prot_Q9KZA9 + pmet_THRAi → Acetaldehyde + Glycine  (cytoplasm)
   Genes: SCO4837

2837. Threonine aldolase (No3)
   4.3403e-07 prot_O86565 + pmet_THRAi → Acetaldehyde + Glycine  (cytoplasm)
   Genes: SCO5470

2838. Threonine aldolase (No4)
   4.3403e-07 prot_Q9K4E0 + pmet_THRAi → Acetaldehyde + Glycine  (cytoplasm)
   Genes: SCO5364

2839. L-threonine dehydrogenase (No1)
   NAD+ + L-Threonine + 2.0576e-06 prot_Q9L233 → L-2-Amino-3-oxobutanoate + H+ + NADH  (cytoplasm)
   Genes: SCO6799

2840. L-threonine deaminase (arm)
   L-Threonine → pmet_THRD_L  (cytoplasm)
   Genes: SCO0821 or SCO4962 or SCO7292

2841. L-threonine deaminase (No1)
   1.1871e-05 prot_Q9XAA4 + pmet_THRD_L → 2-Oxobutanoate + Ammonium  (cytoplasm)
   Genes: SCO0821

2842. L-threonine deaminase (No2)
   9.6787e-07 prot_Q9EWG3 + pmet_THRD_L → 2-Oxobutanoate + Ammonium  (cytoplasm)
   Genes: SCO4962

2843. L-threonine deaminase (No3)
   9.6787e-07 prot_Q9K4M2 + pmet_THRD_L → 2-Oxobutanoate + Ammonium  (cytoplasm)
   Genes: SCO7292

2844. Threonyl-tRNA synthetase (arm)
   ATP + L-Threonine + tRNA(Thr) → pmet_THRTRS  (cytoplasm)
   Genes: SCO1531 or SCO3778

2845. Threonyl-tRNA synthetase (No1)
   pmet_THRTRS + 3.0864e-06 prot_Q9L278 → AMP + Diphosphate + L-Threonyl-tRNA(Thr)  (cytoplasm)
   Genes: SCO1531

2846. Threonyl-tRNA synthetase (No2)
   pmet_THRTRS + 3.0864e-06 prot_Q9F2K3 → AMP + Diphosphate + L-Threonyl-tRNA(Thr)  (cytoplasm)
   Genes: SCO3778

2847. threonine synthase (No2)
   3.8052e-05 prot_Q9ADB3 + pmet_THRS → Phosphate + L-Threonine  (cytoplasm)
   Genes: SCO5355

2848. homoserine dehydrogenase (NADPH) (reversible) (No2)
   1.2302e-05 prot_Q9ADB4 + pmet_HSDy_REV → L-Homoserine + NADP+  (cytoplasm)
   Genes: SCO5354

2849. L-Homoserine:NAD+ oxidoreductase (No2)
   pmet_HSDxi + 1.1574e-05 prot_Q9ADB4 → L-Aspartate 4-semialdehyde + H+ + NADH  (cytoplasm)
   Genes: SCO5354

2850. L-Homoserine:NAD+ oxidoreductase (reversible) (No2)
   1.2302e-05 prot_Q9ADB4 + pmet_HSDxi_REV → L-Homoserine + NAD+  (cytoplasm)
   Genes: SCO5354

2851. aspartate-semialdehyde dehydrogenase (reversible) (No2)
   3.2718e-05 prot_Q9XAI8 + pmet_ASAD_REV → L-Aspartate 4-semialdehyde + NADP+ + Phosphate  (cytoplasm)
   Genes: SCO3614

2852. aspartate-semialdehyde dehydrogenase (No2)
   pmet_ASAD + 8.4175e-07 prot_Q9XAI8 → 4-Phospho-L-aspartate + H+ + NADPH  (cytoplasm)
   Genes: SCO3614

2853. DABA aminotransferase (No2)
   pmet_DABAAT + 2.3148e-06 prot_O69975 → L-Aspartate 4-semialdehyde + L-Glutamate  (cytoplasm)
   Genes: SCO5799

2854. histidinol-phosphatase (No1)
   H2O + L-Histidinol phosphate + 1.298e-07 prot_Q9K4B1 → L-Histidinol + Phosphate  (cytoplasm)
   Genes: SCO5208

2855. histidinol dehydrogenase (No1)
   H2O + L-Histidinol + 2 NAD+ + 0.00019157 prot_P16245 → 3 H+ + L-Histidine + 2 NADH  (cytoplasm)
   Genes: SCO2054

2856. histidase (No1)
   L-Histidine + 1.0893e-06 prot_Q9EWW1 → Ammonium + Urocanate  (cytoplasm)
   Genes: SCO4932

2857. urocanase (No1)
   H2O + Urocanate + 6.9502e-05 prot_Q9KZ75 → 4-Imidazolone-5-propanoate  (cytoplasm)
   Genes: SCO3073

2858. 4-Imidazolone-5-propanoate hydratase (spontaneous)
   4-Imidazolone-5-propanoate + H2O → formyl-L-isoglutamine  (cytoplasm)

2859. imidazolonepropionase (No1)
   4-Imidazolone-5-propanoate + H2O + 5.8727e-07 prot_Q9KZ78 → N-Formimidoyl-L-glutamate + H+  (cytoplasm)
   Genes: SCO3070

2860. L-histidinal:NAD+ oxidoreductase (reversible) (No1)
   2 H+ + L-Histidine + NADH + 0.00019157 prot_P16245 → H2O + L-Histidinal + NAD+  (cytoplasm)
   Genes: SCO2054

2861. L-histidinal:NAD+ oxidoreductase (No1)
   H2O + L-Histidinal + NAD+ + 2.9741e-05 prot_P16245 → 2 H+ + L-Histidine + NADH  (cytoplasm)
   Genes: SCO2054

2862. L-Histidinol:NAD+ oxidoreductase (reversible) (No1)
   H+ + L-Histidinal + NADH + 2.9741e-05 prot_P16245 → L-Histidinol + NAD+  (cytoplasm)
   Genes: SCO2054

2863. L-Histidinol:NAD+ oxidoreductase (No1)
   L-Histidinol + NAD+ + 0.00019157 prot_P16245 → H+ + L-Histidinal + NADH  (cytoplasm)
   Genes: SCO2054

2864. histidinol-phosphate transaminase (No2)
   pmet_HSTPT + 8.9606e-08 prot_P16246 → 2-Oxoglutarate + L-Histidinol phosphate  (cytoplasm)
   Genes: SCO2053

2865. histidinol-phosphate transaminase (No3)
   pmet_HSTPT + 4.1459e-07 prot_Q9ZBY8 → 2-Oxoglutarate + L-Histidinol phosphate  (cytoplasm)
   Genes: SCO3944

2866. Phosphatidylserine syntase (n-C15:0) (No1)
   CDP-1,2-dipentadecanoylglycerol + L-Serine + 8.547e-07 prot_Q9ZBK7 → CMP + H+ + phosphatidylserine (dipentadecanoyl, n-C15:0)  (cytoplasm)
   Genes: SCO6467

2867. Phosphatidylserine decarboxylase (n-C15:0) (No1)
   H+ + phosphatidylserine (dipentadecanoyl, n-C15:0) + 7.5758e-07 prot_Q9ZBK6 → CO2 + phosphatidylethanolamine (dipentadecanoyl, n-C15:0)  (cytoplasm)
   Genes: SCO6468

2868. 1-pentadecanoyl-sn-glycerol 3-phosphate O-acyltransferase (n-C15:0) (No2)
   6.1728e-07 prot_Q9K3R3 + pmet_AGPAT150 → acyl carrier protein + 1,2-dipentadecanoyl-sn-glycerol 3-phosphate  (cytoplasm)
   Genes: SCO1085

2869. 1-pentadecanoyl-sn-glycerol 3-phosphate O-acyltransferase (n-C15:0) (No3)
   6.1728e-07 prot_Q9FCD9 + pmet_AGPAT150 → acyl carrier protein + 1,2-dipentadecanoyl-sn-glycerol 3-phosphate  (cytoplasm)
   Genes: SCO1228

2870. 1-pentadecanoyl-sn-glycerol 3-phosphate O-acyltransferase (n-C15:0) (No4)
   6.1728e-07 prot_Q9L1B5 + pmet_AGPAT150 → acyl carrier protein + 1,2-dipentadecanoyl-sn-glycerol 3-phosphate  (cytoplasm)
   Genes: SCO1566

2871. 1-pentadecanoyl-sn-glycerol 3-phosphate O-acyltransferase (n-C15:0) (No5)
   6.1728e-07 prot_Q9EWW7 + pmet_AGPAT150 → acyl carrier protein + 1,2-dipentadecanoyl-sn-glycerol 3-phosphate  (cytoplasm)
   Genes: SCO1759

2872. 1-pentadecanoyl-sn-glycerol 3-phosphate O-acyltransferase (n-C15:0) (No6)
   6.1728e-07 prot_Q9S2M2 + pmet_AGPAT150 → acyl carrier protein + 1,2-dipentadecanoyl-sn-glycerol 3-phosphate  (cytoplasm)
   Genes: SCO2122

2873. acylphosphatase (C15:0) (No1)
   H2O + Pentadecanoyl-phosphate (n-C15:0) + 179.212 prot_Q9ZBQ3 → 2 H+ + Phosphate + Pentadecanoate (n-C15:0)  (cytoplasm)
   Genes: SCO5576

2874. 3-oxoacyl-[acyl-carrier-protein] synthase (n-C17:0) (arm)
   H+ + Malonyl-[acyl-carrier protein] + Pentadecanoyl-ACP (n-C15:0ACP) → pmet_3OAS170  (cytoplasm)
   Genes: SCO0548 or SCO2390 or SCO1266 or SCO3248

2875. 3-oxoacyl-[acyl-carrier-protein] synthase (n-C17:0) (No1)
   0.0059102 prot_Q9RK62 + pmet_3OAS170 → 3-Oxoheptadecanoyl-[acyl-carrier protein] + acyl carrier protein + CO2  (cytoplasm)
   Genes: SCO0548

2876. 3-oxoacyl-[acyl-carrier-protein] reductase (n-C17:0) (arm)
   3-Oxoheptadecanoyl-[acyl-carrier protein] + H+ + NADPH → pmet_3OAR170  (cytoplasm)
   Genes: SCO0330 or SCO1345 or SCO1346 or SCO1815 or SCO1831 or SCO3502 or SCO4501 or SCO4681 or SCO6264 or SCO7266

2877. 3-oxoacyl-[acyl-carrier-protein] reductase (n-C17:0) (No1)
   3.9683e-05 prot_Q9RK49 + pmet_3OAR170 → (R)-3-Hydroxyheptadecanoyl-[acyl-carrier protein] + NADP+  (cytoplasm)
   Genes: SCO0330

2878. 3-hydroxyacyl-[acyl-carrier-protein] dehydratase (n-C17:0), EC 4.2.1.58
   (R)-3-Hydroxyheptadecanoyl-[acyl-carrier protein] → H2O + trans-heptadec-2-enoyl-[acyl-carrier protein]  (cytoplasm)

2879. enoyl-[acyl-carrier-protein] reductase (NADH) (n-C17:0) (No1)
   H+ + NADH + trans-heptadec-2-enoyl-[acyl-carrier protein] + 3.0481e-06 prot_Q9S275 → Heptadecanoyl-ACP (n-C17:0ACP) + NAD+  (cytoplasm)
   Genes: SCO1814

2880. acyl-(acyl carrier protein):phosphate acyltransferase (C17:0)
   H+ + Heptadecanoyl-ACP (n-C17:0ACP) + Phosphate → acyl carrier protein + heptadecanoyl-phosphate (n-C17:0)  (cytoplasm)

2881. acylphosphatase (C17:0) (No1)
   H2O + heptadecanoyl-phosphate (n-C17:0) + 179.212 prot_Q9ZBQ3 → 2 H+ + heptadecanoate (n-C17:0) + Phosphate  (cytoplasm)
   Genes: SCO5576

2882. enoyl-[acyl-carrier-protein] reductase (NADPH) (n-C17:0) (No1)
   H+ + NADPH + trans-heptadec-2-enoyl-[acyl-carrier protein] + 3.0481e-06 prot_Q9S275 → Heptadecanoyl-ACP (n-C17:0ACP) + NADP+  (cytoplasm)
   Genes: SCO1814

2883. 3-oxoacyl-[acyl-carrier-protein] reductase (n-C17:0) (reversible) (arm)
   (R)-3-Hydroxyheptadecanoyl-[acyl-carrier protein] + NADP+ → pmet_3OAR170_REV  (cytoplasm)
   Genes: SCO0330 or SCO1345 or SCO1346 or SCO1815 or SCO1831 or SCO3502 or SCO4501 or SCO4681 or SCO6264 or SCO7266

2884. 3-oxoacyl-[acyl-carrier-protein] reductase (n-C17:0) (reversible) (No1)
   3.9683e-05 prot_Q9RK49 + pmet_3OAR170_REV → 3-Oxoheptadecanoyl-[acyl-carrier protein] + H+ + NADPH  (cytoplasm)
   Genes: SCO0330

2885. 3-oxoacyl-[acyl-carrier-protein] reductase (n-C17:0) (reversible) (No2)
   3.9683e-05 prot_Q9K3Y8 + pmet_3OAR170_REV → 3-Oxoheptadecanoyl-[acyl-carrier protein] + H+ + NADPH  (cytoplasm)
   Genes: SCO1345

2886. 3-oxoacyl-[acyl-carrier-protein] reductase (n-C17:0) (reversible) (No3)
   3.9683e-05 prot_Q9K3Y7 + pmet_3OAR170_REV → 3-Oxoheptadecanoyl-[acyl-carrier protein] + H+ + NADPH  (cytoplasm)
   Genes: SCO1346

2887. 3-oxoacyl-[acyl-carrier-protein] reductase (n-C17:0) (reversible) (No4)
   3.9683e-05 prot_Q9S274 + pmet_3OAR170_REV → 3-Oxoheptadecanoyl-[acyl-carrier protein] + H+ + NADPH  (cytoplasm)
   Genes: SCO1815

2888. 3-oxoacyl-[acyl-carrier-protein] reductase (n-C17:0) (reversible) (No5)
   3.9683e-05 prot_Q9RJ37 + pmet_3OAR170_REV → 3-Oxoheptadecanoyl-[acyl-carrier protein] + H+ + NADPH  (cytoplasm)
   Genes: SCO1831

2889. 3-oxoacyl-[acyl-carrier-protein] reductase (n-C17:0) (reversible) (No6)
   3.9683e-05 prot_Q9X858 + pmet_3OAR170_REV → 3-Oxoheptadecanoyl-[acyl-carrier protein] + H+ + NADPH  (cytoplasm)
   Genes: SCO3502

2890. 3-oxoacyl-[acyl-carrier-protein] reductase (n-C17:0) (reversible) (No7)
   3.9683e-05 prot_Q9L0U3 + pmet_3OAR170_REV → 3-Oxoheptadecanoyl-[acyl-carrier protein] + H+ + NADPH  (cytoplasm)
   Genes: SCO4501

2891. 3-oxoacyl-[acyl-carrier-protein] reductase (n-C17:0) (reversible) (No8)
   3.9683e-05 prot_Q9L0G1 + pmet_3OAR170_REV → 3-Oxoheptadecanoyl-[acyl-carrier protein] + H+ + NADPH  (cytoplasm)
   Genes: SCO4681

2892. 3-oxoacyl-[acyl-carrier-protein] reductase (n-C17:0) (reversible) (No9)
   3.9683e-05 prot_Q9RKS8 + pmet_3OAR170_REV → 3-Oxoheptadecanoyl-[acyl-carrier protein] + H+ + NADPH  (cytoplasm)
   Genes: SCO6264

2893. 3-oxoacyl-[acyl-carrier-protein] reductase (n-C17:0) (reversible) (No10)
   3.9683e-05 prot_Q9X7T4 + pmet_3OAR170_REV → 3-Oxoheptadecanoyl-[acyl-carrier protein] + H+ + NADPH  (cytoplasm)
   Genes: SCO7266

2894. 3-oxoacyl-[acyl-carrier-protein] reductase (n-C17:0) (No2)
   3.9683e-05 prot_Q9K3Y8 + pmet_3OAR170 → (R)-3-Hydroxyheptadecanoyl-[acyl-carrier protein] + NADP+  (cytoplasm)
   Genes: SCO1345

2895. 3-oxoacyl-[acyl-carrier-protein] reductase (n-C17:0) (No3)
   3.9683e-05 prot_Q9K3Y7 + pmet_3OAR170 → (R)-3-Hydroxyheptadecanoyl-[acyl-carrier protein] + NADP+  (cytoplasm)
   Genes: SCO1346

2896. 3-oxoacyl-[acyl-carrier-protein] reductase (n-C17:0) (No4)
   3.9683e-05 prot_Q9S274 + pmet_3OAR170 → (R)-3-Hydroxyheptadecanoyl-[acyl-carrier protein] + NADP+  (cytoplasm)
   Genes: SCO1815

2897. 3-oxoacyl-[acyl-carrier-protein] reductase (n-C17:0) (No5)
   3.9683e-05 prot_Q9RJ37 + pmet_3OAR170 → (R)-3-Hydroxyheptadecanoyl-[acyl-carrier protein] + NADP+  (cytoplasm)
   Genes: SCO1831

2898. 3-oxoacyl-[acyl-carrier-protein] reductase (n-C17:0) (No6)
   3.9683e-05 prot_Q9X858 + pmet_3OAR170 → (R)-3-Hydroxyheptadecanoyl-[acyl-carrier protein] + NADP+  (cytoplasm)
   Genes: SCO3502

2899. 3-oxoacyl-[acyl-carrier-protein] reductase (n-C17:0) (No7)
   3.9683e-05 prot_Q9L0U3 + pmet_3OAR170 → (R)-3-Hydroxyheptadecanoyl-[acyl-carrier protein] + NADP+  (cytoplasm)
   Genes: SCO4501

2900. 3-oxoacyl-[acyl-carrier-protein] reductase (n-C17:0) (No8)
   3.9683e-05 prot_Q9L0G1 + pmet_3OAR170 → (R)-3-Hydroxyheptadecanoyl-[acyl-carrier protein] + NADP+  (cytoplasm)
   Genes: SCO4681

2901. 3-oxoacyl-[acyl-carrier-protein] reductase (n-C17:0) (No9)
   3.9683e-05 prot_Q9RKS8 + pmet_3OAR170 → (R)-3-Hydroxyheptadecanoyl-[acyl-carrier protein] + NADP+  (cytoplasm)
   Genes: SCO6264

2902. 3-oxoacyl-[acyl-carrier-protein] reductase (n-C17:0) (No10)
   3.9683e-05 prot_Q9X7T4 + pmet_3OAR170 → (R)-3-Hydroxyheptadecanoyl-[acyl-carrier protein] + NADP+  (cytoplasm)
   Genes: SCO7266

2903. 3-oxoacyl-[acyl-carrier-protein] synthase (n-C17:0) (No2)
   0.0059102 prot_Q9RDP7 + pmet_3OAS170 → 3-Oxoheptadecanoyl-[acyl-carrier protein] + acyl carrier protein + CO2  (cytoplasm)
   Genes: SCO2390

2904. 3-oxoacyl-[acyl-carrier-protein] synthase (n-C17:0) (No3)
   0.0059102 prot_Q9K3H4 + pmet_3OAS170 → 3-Oxoheptadecanoyl-[acyl-carrier protein] + acyl carrier protein + CO2  (cytoplasm)
   Genes: SCO1266

2905. 3-oxoacyl-[acyl-carrier-protein] synthase (n-C17:0) (No4)
   0.000819807 prot_Q9Z4Y3 + pmet_3OAS170 → 3-Oxoheptadecanoyl-[acyl-carrier protein] + acyl carrier protein + CO2  (cytoplasm)
   Genes: SCO3248

2906. enoyl-[acyl-carrier-protein] reductase (NADPH) (n-C15:0) (No1)
   H+ + NADPH + trans-pentadec-2-enoyl-[acyl-carrier protein] + 3.0481e-06 prot_Q9S275 → NADP+ + Pentadecanoyl-ACP (n-C15:0ACP)  (cytoplasm)
   Genes: SCO1814

2907. 3-oxoacyl-[acyl-carrier-protein] reductase (n-C15:0) (reversible) (arm)
   (R)-3-Hydroxypentadecanoyl-[acyl-carrier protein] + NADP+ → pmet_3OAR150_REV  (cytoplasm)
   Genes: SCO0330 or SCO1345 or SCO1346 or SCO1815 or SCO1831 or SCO3502 or SCO4501 or SCO4681 or SCO6264 or SCO7266

2908. 3-oxoacyl-[acyl-carrier-protein] reductase (n-C15:0) (reversible) (No1)
   3.9683e-05 prot_Q9RK49 + pmet_3OAR150_REV → 3-Oxopentadecanoyl-[acyl-carrier protein] + H+ + NADPH  (cytoplasm)
   Genes: SCO0330

2909. 3-oxoacyl-[acyl-carrier-protein] reductase (n-C15:0) (reversible) (No2)
   3.9683e-05 prot_Q9K3Y8 + pmet_3OAR150_REV → 3-Oxopentadecanoyl-[acyl-carrier protein] + H+ + NADPH  (cytoplasm)
   Genes: SCO1345

2910. 3-oxoacyl-[acyl-carrier-protein] reductase (n-C15:0) (reversible) (No3)
   3.9683e-05 prot_Q9K3Y7 + pmet_3OAR150_REV → 3-Oxopentadecanoyl-[acyl-carrier protein] + H+ + NADPH  (cytoplasm)
   Genes: SCO1346

2911. 3-oxoacyl-[acyl-carrier-protein] reductase (n-C15:0) (reversible) (No4)
   3.9683e-05 prot_Q9S274 + pmet_3OAR150_REV → 3-Oxopentadecanoyl-[acyl-carrier protein] + H+ + NADPH  (cytoplasm)
   Genes: SCO1815

2912. 3-oxoacyl-[acyl-carrier-protein] reductase (n-C15:0) (reversible) (No5)
   3.9683e-05 prot_Q9RJ37 + pmet_3OAR150_REV → 3-Oxopentadecanoyl-[acyl-carrier protein] + H+ + NADPH  (cytoplasm)
   Genes: SCO1831

2913. 3-oxoacyl-[acyl-carrier-protein] reductase (n-C15:0) (reversible) (No6)
   3.9683e-05 prot_Q9X858 + pmet_3OAR150_REV → 3-Oxopentadecanoyl-[acyl-carrier protein] + H+ + NADPH  (cytoplasm)
   Genes: SCO3502

2914. 3-oxoacyl-[acyl-carrier-protein] reductase (n-C15:0) (reversible) (No7)
   3.9683e-05 prot_Q9L0U3 + pmet_3OAR150_REV → 3-Oxopentadecanoyl-[acyl-carrier protein] + H+ + NADPH  (cytoplasm)
   Genes: SCO4501

2915. 3-oxoacyl-[acyl-carrier-protein] reductase (n-C15:0) (reversible) (No8)
   3.9683e-05 prot_Q9L0G1 + pmet_3OAR150_REV → 3-Oxopentadecanoyl-[acyl-carrier protein] + H+ + NADPH  (cytoplasm)
   Genes: SCO4681

2916. 3-oxoacyl-[acyl-carrier-protein] reductase (n-C15:0) (reversible) (No9)
   3.9683e-05 prot_Q9RKS8 + pmet_3OAR150_REV → 3-Oxopentadecanoyl-[acyl-carrier protein] + H+ + NADPH  (cytoplasm)
   Genes: SCO6264

2917. 3-oxoacyl-[acyl-carrier-protein] reductase (n-C15:0) (reversible) (No10)
   3.9683e-05 prot_Q9X7T4 + pmet_3OAR150_REV → 3-Oxopentadecanoyl-[acyl-carrier protein] + H+ + NADPH  (cytoplasm)
   Genes: SCO7266

2918. 3-oxoacyl-[acyl-carrier-protein] reductase (n-C15:0) (No2)
   3.9683e-05 prot_Q9K3Y8 + pmet_3OAR150 → (R)-3-Hydroxypentadecanoyl-[acyl-carrier protein] + NADP+  (cytoplasm)
   Genes: SCO1345

2919. 3-oxoacyl-[acyl-carrier-protein] reductase (n-C15:0) (No3)
   3.9683e-05 prot_Q9K3Y7 + pmet_3OAR150 → (R)-3-Hydroxypentadecanoyl-[acyl-carrier protein] + NADP+  (cytoplasm)
   Genes: SCO1346

2920. 3-oxoacyl-[acyl-carrier-protein] reductase (n-C15:0) (No4)
   3.9683e-05 prot_Q9S274 + pmet_3OAR150 → (R)-3-Hydroxypentadecanoyl-[acyl-carrier protein] + NADP+  (cytoplasm)
   Genes: SCO1815

2921. 3-oxoacyl-[acyl-carrier-protein] reductase (n-C15:0) (No5)
   3.9683e-05 prot_Q9RJ37 + pmet_3OAR150 → (R)-3-Hydroxypentadecanoyl-[acyl-carrier protein] + NADP+  (cytoplasm)
   Genes: SCO1831

2922. 3-oxoacyl-[acyl-carrier-protein] reductase (n-C15:0) (No6)
   3.9683e-05 prot_Q9X858 + pmet_3OAR150 → (R)-3-Hydroxypentadecanoyl-[acyl-carrier protein] + NADP+  (cytoplasm)
   Genes: SCO3502

2923. 3-oxoacyl-[acyl-carrier-protein] reductase (n-C15:0) (No7)
   3.9683e-05 prot_Q9L0U3 + pmet_3OAR150 → (R)-3-Hydroxypentadecanoyl-[acyl-carrier protein] + NADP+  (cytoplasm)
   Genes: SCO4501

2924. 3-oxoacyl-[acyl-carrier-protein] reductase (n-C15:0) (No8)
   3.9683e-05 prot_Q9L0G1 + pmet_3OAR150 → (R)-3-Hydroxypentadecanoyl-[acyl-carrier protein] + NADP+  (cytoplasm)
   Genes: SCO4681

2925. 3-oxoacyl-[acyl-carrier-protein] reductase (n-C15:0) (No9)
   3.9683e-05 prot_Q9RKS8 + pmet_3OAR150 → (R)-3-Hydroxypentadecanoyl-[acyl-carrier protein] + NADP+  (cytoplasm)
   Genes: SCO6264

2926. 3-oxoacyl-[acyl-carrier-protein] reductase (n-C15:0) (No10)
   3.9683e-05 prot_Q9X7T4 + pmet_3OAR150 → (R)-3-Hydroxypentadecanoyl-[acyl-carrier protein] + NADP+  (cytoplasm)
   Genes: SCO7266

2927. 3-oxoacyl-[acyl-carrier-protein] synthase (n-C15:0) (No2)
   0.0059102 prot_Q9RDP7 + pmet_3OAS150 → 3-Oxopentadecanoyl-[acyl-carrier protein] + acyl carrier protein + CO2  (cytoplasm)
   Genes: SCO2390

2928. 3-oxoacyl-[acyl-carrier-protein] synthase (n-C15:0) (No3)
   0.0059102 prot_Q9K3H4 + pmet_3OAS150 → 3-Oxopentadecanoyl-[acyl-carrier protein] + acyl carrier protein + CO2  (cytoplasm)
   Genes: SCO1266

2929. 3-oxoacyl-[acyl-carrier-protein] synthase (n-C15:0) (No4)
   0.000819807 prot_Q9Z4Y3 + pmet_3OAS150 → 3-Oxopentadecanoyl-[acyl-carrier protein] + acyl carrier protein + CO2  (cytoplasm)
   Genes: SCO3248

2930. enoyl-[acyl-carrier-protein] reductase (NADPH) (n-C13:0) (No1)
   H+ + NADPH + trans-tridec-2-enoyl-[acyl-carrier protein] + 3.0481e-06 prot_Q9S275 → NADP+ + Tridecanoyl-ACP (n-C13:0ACP)  (cytoplasm)
   Genes: SCO1814

2931. 3-oxoacyl-[acyl-carrier-protein] reductase (n-C13:0) (reversible) (arm)
   (R)-3-Hydroxytridecanoyl-[acyl-carrier protein] + NADP+ → pmet_3OAR130_REV  (cytoplasm)
   Genes: SCO0330 or SCO1345 or SCO1346 or SCO1815 or SCO1831 or SCO3502 or SCO4501 or SCO4681 or SCO6264 or SCO7266

2932. 3-oxoacyl-[acyl-carrier-protein] reductase (n-C13:0) (reversible) (No1)
   3.9683e-05 prot_Q9RK49 + pmet_3OAR130_REV → 3-Oxotridecanoyl-[acyl-carrier protein] + H+ + NADPH  (cytoplasm)
   Genes: SCO0330

2933. 3-oxoacyl-[acyl-carrier-protein] reductase (n-C13:0) (reversible) (No2)
   3.9683e-05 prot_Q9K3Y8 + pmet_3OAR130_REV → 3-Oxotridecanoyl-[acyl-carrier protein] + H+ + NADPH  (cytoplasm)
   Genes: SCO1345

2934. 3-oxoacyl-[acyl-carrier-protein] reductase (n-C13:0) (reversible) (No3)
   3.9683e-05 prot_Q9K3Y7 + pmet_3OAR130_REV → 3-Oxotridecanoyl-[acyl-carrier protein] + H+ + NADPH  (cytoplasm)
   Genes: SCO1346

2935. 3-oxoacyl-[acyl-carrier-protein] reductase (n-C13:0) (reversible) (No4)
   3.9683e-05 prot_Q9S274 + pmet_3OAR130_REV → 3-Oxotridecanoyl-[acyl-carrier protein] + H+ + NADPH  (cytoplasm)
   Genes: SCO1815

2936. 3-oxoacyl-[acyl-carrier-protein] reductase (n-C13:0) (reversible) (No5)
   3.9683e-05 prot_Q9RJ37 + pmet_3OAR130_REV → 3-Oxotridecanoyl-[acyl-carrier protein] + H+ + NADPH  (cytoplasm)
   Genes: SCO1831

2937. 3-oxoacyl-[acyl-carrier-protein] reductase (n-C13:0) (reversible) (No6)
   3.9683e-05 prot_Q9X858 + pmet_3OAR130_REV → 3-Oxotridecanoyl-[acyl-carrier protein] + H+ + NADPH  (cytoplasm)
   Genes: SCO3502

2938. 3-oxoacyl-[acyl-carrier-protein] reductase (n-C13:0) (reversible) (No7)
   3.9683e-05 prot_Q9L0U3 + pmet_3OAR130_REV → 3-Oxotridecanoyl-[acyl-carrier protein] + H+ + NADPH  (cytoplasm)
   Genes: SCO4501

2939. 3-oxoacyl-[acyl-carrier-protein] reductase (n-C13:0) (reversible) (No8)
   3.9683e-05 prot_Q9L0G1 + pmet_3OAR130_REV → 3-Oxotridecanoyl-[acyl-carrier protein] + H+ + NADPH  (cytoplasm)
   Genes: SCO4681

2940. 3-oxoacyl-[acyl-carrier-protein] reductase (n-C13:0) (reversible) (No9)
   3.9683e-05 prot_Q9RKS8 + pmet_3OAR130_REV → 3-Oxotridecanoyl-[acyl-carrier protein] + H+ + NADPH  (cytoplasm)
   Genes: SCO6264

2941. 3-oxoacyl-[acyl-carrier-protein] reductase (n-C13:0) (reversible) (No10)
   3.9683e-05 prot_Q9X7T4 + pmet_3OAR130_REV → 3-Oxotridecanoyl-[acyl-carrier protein] + H+ + NADPH  (cytoplasm)
   Genes: SCO7266

2942. 3-oxoacyl-[acyl-carrier-protein] reductase (n-C13:0) (No2)
   3.9683e-05 prot_Q9K3Y8 + pmet_3OAR130 → (R)-3-Hydroxytridecanoyl-[acyl-carrier protein] + NADP+  (cytoplasm)
   Genes: SCO1345

2943. 3-oxoacyl-[acyl-carrier-protein] reductase (n-C13:0) (No3)
   3.9683e-05 prot_Q9K3Y7 + pmet_3OAR130 → (R)-3-Hydroxytridecanoyl-[acyl-carrier protein] + NADP+  (cytoplasm)
   Genes: SCO1346

2944. 3-oxoacyl-[acyl-carrier-protein] reductase (n-C13:0) (No4)
   3.9683e-05 prot_Q9S274 + pmet_3OAR130 → (R)-3-Hydroxytridecanoyl-[acyl-carrier protein] + NADP+  (cytoplasm)
   Genes: SCO1815

2945. 3-oxoacyl-[acyl-carrier-protein] reductase (n-C13:0) (No5)
   3.9683e-05 prot_Q9RJ37 + pmet_3OAR130 → (R)-3-Hydroxytridecanoyl-[acyl-carrier protein] + NADP+  (cytoplasm)
   Genes: SCO1831

2946. 3-oxoacyl-[acyl-carrier-protein] reductase (n-C13:0) (No6)
   3.9683e-05 prot_Q9X858 + pmet_3OAR130 → (R)-3-Hydroxytridecanoyl-[acyl-carrier protein] + NADP+  (cytoplasm)
   Genes: SCO3502

2947. 3-oxoacyl-[acyl-carrier-protein] reductase (n-C13:0) (No7)
   3.9683e-05 prot_Q9L0U3 + pmet_3OAR130 → (R)-3-Hydroxytridecanoyl-[acyl-carrier protein] + NADP+  (cytoplasm)
   Genes: SCO4501

2948. 3-oxoacyl-[acyl-carrier-protein] reductase (n-C13:0) (No8)
   3.9683e-05 prot_Q9L0G1 + pmet_3OAR130 → (R)-3-Hydroxytridecanoyl-[acyl-carrier protein] + NADP+  (cytoplasm)
   Genes: SCO4681

2949. 3-oxoacyl-[acyl-carrier-protein] reductase (n-C13:0) (No9)
   3.9683e-05 prot_Q9RKS8 + pmet_3OAR130 → (R)-3-Hydroxytridecanoyl-[acyl-carrier protein] + NADP+  (cytoplasm)
   Genes: SCO6264

2950. 3-oxoacyl-[acyl-carrier-protein] reductase (n-C13:0) (No10)
   3.9683e-05 prot_Q9X7T4 + pmet_3OAR130 → (R)-3-Hydroxytridecanoyl-[acyl-carrier protein] + NADP+  (cytoplasm)
   Genes: SCO7266

2951. 3-oxoacyl-[acyl-carrier-protein] synthase (n-C13:0) (No2)
   0.0059102 prot_Q9RDP7 + pmet_3OAS130 → 3-Oxotridecanoyl-[acyl-carrier protein] + acyl carrier protein + CO2  (cytoplasm)
   Genes: SCO2390

2952. 3-oxoacyl-[acyl-carrier-protein] synthase (n-C13:0) (No3)
   0.0059102 prot_Q9K3H4 + pmet_3OAS130 → 3-Oxotridecanoyl-[acyl-carrier protein] + acyl carrier protein + CO2  (cytoplasm)
   Genes: SCO1266

2953. 3-oxoacyl-[acyl-carrier-protein] synthase (n-C13:0) (No4)
   0.000819807 prot_Q9Z4Y3 + pmet_3OAS130 → 3-Oxotridecanoyl-[acyl-carrier protein] + acyl carrier protein + CO2  (cytoplasm)
   Genes: SCO3248

2954. enoyl-[acyl-carrier-protein] reductase (NADPH) (n-C11:0) (No1)
   H+ + NADPH + trans-undec-2-enoyl-[acyl-carrier protein] + 3.0481e-06 prot_Q9S275 → NADP+ + Undecanoyl-ACP (n-C11:0ACP)  (cytoplasm)
   Genes: SCO1814

2955. 3-oxoacyl-[acyl-carrier-protein] reductase (n-C11:0) (reversible) (arm)
   (R)-3-Hydroxyundecanoyl-[acyl-carrier protein] + NADP+ → pmet_3OAR110_REV  (cytoplasm)
   Genes: SCO0330 or SCO1345 or SCO1346 or SCO1815 or SCO1831 or SCO3502 or SCO4501 or SCO4681 or SCO6264 or SCO7266

2956. 3-oxoacyl-[acyl-carrier-protein] reductase (n-C11:0) (reversible) (No1)
   3.9683e-05 prot_Q9RK49 + pmet_3OAR110_REV → 3-Oxoundecanoyl-[acyl-carrier protein] + H+ + NADPH  (cytoplasm)
   Genes: SCO0330

2957. 3-oxoacyl-[acyl-carrier-protein] reductase (n-C11:0) (reversible) (No2)
   3.9683e-05 prot_Q9K3Y8 + pmet_3OAR110_REV → 3-Oxoundecanoyl-[acyl-carrier protein] + H+ + NADPH  (cytoplasm)
   Genes: SCO1345

2958. 3-oxoacyl-[acyl-carrier-protein] reductase (n-C11:0) (reversible) (No3)
   3.9683e-05 prot_Q9K3Y7 + pmet_3OAR110_REV → 3-Oxoundecanoyl-[acyl-carrier protein] + H+ + NADPH  (cytoplasm)
   Genes: SCO1346

2959. 3-oxoacyl-[acyl-carrier-protein] reductase (n-C11:0) (reversible) (No4)
   3.9683e-05 prot_Q9S274 + pmet_3OAR110_REV → 3-Oxoundecanoyl-[acyl-carrier protein] + H+ + NADPH  (cytoplasm)
   Genes: SCO1815

2960. 3-oxoacyl-[acyl-carrier-protein] reductase (n-C11:0) (reversible) (No5)
   3.9683e-05 prot_Q9RJ37 + pmet_3OAR110_REV → 3-Oxoundecanoyl-[acyl-carrier protein] + H+ + NADPH  (cytoplasm)
   Genes: SCO1831

2961. 3-oxoacyl-[acyl-carrier-protein] reductase (n-C11:0) (reversible) (No6)
   3.9683e-05 prot_Q9X858 + pmet_3OAR110_REV → 3-Oxoundecanoyl-[acyl-carrier protein] + H+ + NADPH  (cytoplasm)
   Genes: SCO3502

2962. 3-oxoacyl-[acyl-carrier-protein] reductase (n-C11:0) (reversible) (No7)
   3.9683e-05 prot_Q9L0U3 + pmet_3OAR110_REV → 3-Oxoundecanoyl-[acyl-carrier protein] + H+ + NADPH  (cytoplasm)
   Genes: SCO4501

2963. 3-oxoacyl-[acyl-carrier-protein] reductase (n-C11:0) (reversible) (No8)
   3.9683e-05 prot_Q9L0G1 + pmet_3OAR110_REV → 3-Oxoundecanoyl-[acyl-carrier protein] + H+ + NADPH  (cytoplasm)
   Genes: SCO4681

2964. 3-oxoacyl-[acyl-carrier-protein] reductase (n-C11:0) (reversible) (No9)
   3.9683e-05 prot_Q9RKS8 + pmet_3OAR110_REV → 3-Oxoundecanoyl-[acyl-carrier protein] + H+ + NADPH  (cytoplasm)
   Genes: SCO6264

2965. 3-oxoacyl-[acyl-carrier-protein] reductase (n-C11:0) (reversible) (No10)
   3.9683e-05 prot_Q9X7T4 + pmet_3OAR110_REV → 3-Oxoundecanoyl-[acyl-carrier protein] + H+ + NADPH  (cytoplasm)
   Genes: SCO7266

2966. 3-oxoacyl-[acyl-carrier-protein] reductase (n-C11:0) (No2)
   3.9683e-05 prot_Q9K3Y8 + pmet_3OAR110 → (R)-3-Hydroxyundecanoyl-[acyl-carrier protein] + NADP+  (cytoplasm)
   Genes: SCO1345

2967. 3-oxoacyl-[acyl-carrier-protein] reductase (n-C11:0) (No3)
   3.9683e-05 prot_Q9K3Y7 + pmet_3OAR110 → (R)-3-Hydroxyundecanoyl-[acyl-carrier protein] + NADP+  (cytoplasm)
   Genes: SCO1346

2968. 3-oxoacyl-[acyl-carrier-protein] reductase (n-C11:0) (No4)
   3.9683e-05 prot_Q9S274 + pmet_3OAR110 → (R)-3-Hydroxyundecanoyl-[acyl-carrier protein] + NADP+  (cytoplasm)
   Genes: SCO1815

2969. 3-oxoacyl-[acyl-carrier-protein] reductase (n-C11:0) (No5)
   3.9683e-05 prot_Q9RJ37 + pmet_3OAR110 → (R)-3-Hydroxyundecanoyl-[acyl-carrier protein] + NADP+  (cytoplasm)
   Genes: SCO1831

2970. 3-oxoacyl-[acyl-carrier-protein] reductase (n-C11:0) (No6)
   3.9683e-05 prot_Q9X858 + pmet_3OAR110 → (R)-3-Hydroxyundecanoyl-[acyl-carrier protein] + NADP+  (cytoplasm)
   Genes: SCO3502

2971. 3-oxoacyl-[acyl-carrier-protein] reductase (n-C11:0) (No7)
   3.9683e-05 prot_Q9L0U3 + pmet_3OAR110 → (R)-3-Hydroxyundecanoyl-[acyl-carrier protein] + NADP+  (cytoplasm)
   Genes: SCO4501

2972. 3-oxoacyl-[acyl-carrier-protein] reductase (n-C11:0) (No8)
   3.9683e-05 prot_Q9L0G1 + pmet_3OAR110 → (R)-3-Hydroxyundecanoyl-[acyl-carrier protein] + NADP+  (cytoplasm)
   Genes: SCO4681

2973. 3-oxoacyl-[acyl-carrier-protein] reductase (n-C11:0) (No9)
   3.9683e-05 prot_Q9RKS8 + pmet_3OAR110 → (R)-3-Hydroxyundecanoyl-[acyl-carrier protein] + NADP+  (cytoplasm)
   Genes: SCO6264

2974. 3-oxoacyl-[acyl-carrier-protein] reductase (n-C11:0) (No10)
   3.9683e-05 prot_Q9X7T4 + pmet_3OAR110 → (R)-3-Hydroxyundecanoyl-[acyl-carrier protein] + NADP+  (cytoplasm)
   Genes: SCO7266

2975. 3-oxoacyl-[acyl-carrier-protein] synthase (n-C11:0) (No2)
   0.0059102 prot_Q9RDP7 + pmet_3OAS110 → 3-Oxoundecanoyl-[acyl-carrier protein] + acyl carrier protein + CO2  (cytoplasm)
   Genes: SCO2390

2976. 3-oxoacyl-[acyl-carrier-protein] synthase (n-C11:0) (No3)
   0.0059102 prot_Q9K3H4 + pmet_3OAS110 → 3-Oxoundecanoyl-[acyl-carrier protein] + acyl carrier protein + CO2  (cytoplasm)
   Genes: SCO1266

2977. 3-oxoacyl-[acyl-carrier-protein] synthase (n-C11:0) (No4)
   0.000819807 prot_Q9Z4Y3 + pmet_3OAS110 → 3-Oxoundecanoyl-[acyl-carrier protein] + acyl carrier protein + CO2  (cytoplasm)
   Genes: SCO3248

2978. enoyl-[acyl-carrier-protein] reductase (NADPH) (n-C9:0) (No1)
   H+ + NADPH + trans-non-2-enoyl-[acyl-carrier protein] + 3.0481e-06 prot_Q9S275 → NADP+ + Nonanoyl-ACP (n-C9:0ACP)  (cytoplasm)
   Genes: SCO1814

2979. 3-oxoacyl-[acyl-carrier-protein] reductase (n-C9:0) (reversible) (arm)
   (R)-3-Hydroxynonanoyl-[acyl-carrier protein] + NADP+ → pmet_3OAR90_REV  (cytoplasm)
   Genes: SCO0330 or SCO1345 or SCO1346 or SCO1815 or SCO1831 or SCO3502 or SCO4501 or SCO4681 or SCO6264 or SCO7266

2980. 3-oxoacyl-[acyl-carrier-protein] reductase (n-C9:0) (reversible) (No1)
   3.9683e-05 prot_Q9RK49 + pmet_3OAR90_REV → 3-Oxononanoyl-[acyl-carrier protein] + H+ + NADPH  (cytoplasm)
   Genes: SCO0330

2981. 3-oxoacyl-[acyl-carrier-protein] reductase (n-C9:0) (reversible) (No2)
   3.9683e-05 prot_Q9K3Y8 + pmet_3OAR90_REV → 3-Oxononanoyl-[acyl-carrier protein] + H+ + NADPH  (cytoplasm)
   Genes: SCO1345

2982. 3-oxoacyl-[acyl-carrier-protein] reductase (n-C9:0) (reversible) (No3)
   3.9683e-05 prot_Q9K3Y7 + pmet_3OAR90_REV → 3-Oxononanoyl-[acyl-carrier protein] + H+ + NADPH  (cytoplasm)
   Genes: SCO1346

2983. 3-oxoacyl-[acyl-carrier-protein] reductase (n-C9:0) (reversible) (No4)
   3.9683e-05 prot_Q9S274 + pmet_3OAR90_REV → 3-Oxononanoyl-[acyl-carrier protein] + H+ + NADPH  (cytoplasm)
   Genes: SCO1815

2984. 3-oxoacyl-[acyl-carrier-protein] reductase (n-C9:0) (reversible) (No5)
   3.9683e-05 prot_Q9RJ37 + pmet_3OAR90_REV → 3-Oxononanoyl-[acyl-carrier protein] + H+ + NADPH  (cytoplasm)
   Genes: SCO1831

2985. 3-oxoacyl-[acyl-carrier-protein] reductase (n-C9:0) (reversible) (No6)
   3.9683e-05 prot_Q9X858 + pmet_3OAR90_REV → 3-Oxononanoyl-[acyl-carrier protein] + H+ + NADPH  (cytoplasm)
   Genes: SCO3502

2986. 3-oxoacyl-[acyl-carrier-protein] reductase (n-C9:0) (reversible) (No7)
   3.9683e-05 prot_Q9L0U3 + pmet_3OAR90_REV → 3-Oxononanoyl-[acyl-carrier protein] + H+ + NADPH  (cytoplasm)
   Genes: SCO4501

2987. 3-oxoacyl-[acyl-carrier-protein] reductase (n-C9:0) (reversible) (No8)
   3.9683e-05 prot_Q9L0G1 + pmet_3OAR90_REV → 3-Oxononanoyl-[acyl-carrier protein] + H+ + NADPH  (cytoplasm)
   Genes: SCO4681

2988. 3-oxoacyl-[acyl-carrier-protein] reductase (n-C9:0) (reversible) (No9)
   3.9683e-05 prot_Q9RKS8 + pmet_3OAR90_REV → 3-Oxononanoyl-[acyl-carrier protein] + H+ + NADPH  (cytoplasm)
   Genes: SCO6264

2989. 3-oxoacyl-[acyl-carrier-protein] reductase (n-C9:0) (reversible) (No10)
   3.9683e-05 prot_Q9X7T4 + pmet_3OAR90_REV → 3-Oxononanoyl-[acyl-carrier protein] + H+ + NADPH  (cytoplasm)
   Genes: SCO7266

2990. 3-oxoacyl-[acyl-carrier-protein] reductase (n-C9:0) (No2)
   3.9683e-05 prot_Q9K3Y8 + pmet_3OAR90 → (R)-3-Hydroxynonanoyl-[acyl-carrier protein] + NADP+  (cytoplasm)
   Genes: SCO1345

2991. 3-oxoacyl-[acyl-carrier-protein] reductase (n-C9:0) (No3)
   3.9683e-05 prot_Q9K3Y7 + pmet_3OAR90 → (R)-3-Hydroxynonanoyl-[acyl-carrier protein] + NADP+  (cytoplasm)
   Genes: SCO1346

2992. 3-oxoacyl-[acyl-carrier-protein] reductase (n-C9:0) (No4)
   3.9683e-05 prot_Q9S274 + pmet_3OAR90 → (R)-3-Hydroxynonanoyl-[acyl-carrier protein] + NADP+  (cytoplasm)
   Genes: SCO1815

2993. 3-oxoacyl-[acyl-carrier-protein] reductase (n-C9:0) (No5)
   3.9683e-05 prot_Q9RJ37 + pmet_3OAR90 → (R)-3-Hydroxynonanoyl-[acyl-carrier protein] + NADP+  (cytoplasm)
   Genes: SCO1831

2994. 3-oxoacyl-[acyl-carrier-protein] reductase (n-C9:0) (No6)
   3.9683e-05 prot_Q9X858 + pmet_3OAR90 → (R)-3-Hydroxynonanoyl-[acyl-carrier protein] + NADP+  (cytoplasm)
   Genes: SCO3502

2995. 3-oxoacyl-[acyl-carrier-protein] reductase (n-C9:0) (No7)
   3.9683e-05 prot_Q9L0U3 + pmet_3OAR90 → (R)-3-Hydroxynonanoyl-[acyl-carrier protein] + NADP+  (cytoplasm)
   Genes: SCO4501

2996. 3-oxoacyl-[acyl-carrier-protein] reductase (n-C9:0) (No8)
   3.9683e-05 prot_Q9L0G1 + pmet_3OAR90 → (R)-3-Hydroxynonanoyl-[acyl-carrier protein] + NADP+  (cytoplasm)
   Genes: SCO4681

2997. 3-oxoacyl-[acyl-carrier-protein] reductase (n-C9:0) (No9)
   3.9683e-05 prot_Q9RKS8 + pmet_3OAR90 → (R)-3-Hydroxynonanoyl-[acyl-carrier protein] + NADP+  (cytoplasm)
   Genes: SCO6264

2998. 3-oxoacyl-[acyl-carrier-protein] reductase (n-C9:0) (No10)
   3.9683e-05 prot_Q9X7T4 + pmet_3OAR90 → (R)-3-Hydroxynonanoyl-[acyl-carrier protein] + NADP+  (cytoplasm)
   Genes: SCO7266

2999. 3-oxoacyl-[acyl-carrier-protein] synthase (n-C9:0) (No2)
   0.0059102 prot_Q9RDP7 + pmet_3OAS90 → 3-Oxononanoyl-[acyl-carrier protein] + acyl carrier protein + CO2  (cytoplasm)
   Genes: SCO2390

3000. 3-oxoacyl-[acyl-carrier-protein] synthase (n-C9:0) (No3)
   0.0059102 prot_Q9K3H4 + pmet_3OAS90 → 3-Oxononanoyl-[acyl-carrier protein] + acyl carrier protein + CO2  (cytoplasm)
   Genes: SCO1266

3001. 3-oxoacyl-[acyl-carrier-protein] synthase (n-C9:0) (No4)
   0.000819807 prot_Q9Z4Y3 + pmet_3OAS90 → 3-Oxononanoyl-[acyl-carrier protein] + acyl carrier protein + CO2  (cytoplasm)
   Genes: SCO3248

3002. enoyl-[acyl-carrier-protein] reductase (NADPH) (n-C7:0) (No1)
   H+ + NADPH + trans-hep-2-enoyl-[acyl-carrier protein] + 3.0481e-06 prot_Q9S275 → Heptanoyl-ACP (n-C7:0ACP) + NADP+  (cytoplasm)
   Genes: SCO1814

3003. 3-oxoacyl-[acyl-carrier-protein] reductase (n-C7:0) (reversible) (arm)
   (R)-3-Hydroxyheptanoyl-[acyl-carrier protein] + NADP+ → pmet_3OAR70_REV  (cytoplasm)
   Genes: SCO0330 or SCO1345 or SCO1346 or SCO1815 or SCO1831 or SCO3502 or SCO4501 or SCO4681 or SCO6264 or SCO7266

3004. 3-oxoacyl-[acyl-carrier-protein] reductase (n-C7:0) (reversible) (No1)
   3.9683e-05 prot_Q9RK49 + pmet_3OAR70_REV → 3-Oxoheptanoyl-[acyl-carrier protein] + H+ + NADPH  (cytoplasm)
   Genes: SCO0330

3005. 3-oxoacyl-[acyl-carrier-protein] reductase (n-C7:0) (reversible) (No2)
   3.9683e-05 prot_Q9K3Y8 + pmet_3OAR70_REV → 3-Oxoheptanoyl-[acyl-carrier protein] + H+ + NADPH  (cytoplasm)
   Genes: SCO1345

3006. 3-oxoacyl-[acyl-carrier-protein] reductase (n-C7:0) (reversible) (No3)
   3.9683e-05 prot_Q9K3Y7 + pmet_3OAR70_REV → 3-Oxoheptanoyl-[acyl-carrier protein] + H+ + NADPH  (cytoplasm)
   Genes: SCO1346

3007. 3-oxoacyl-[acyl-carrier-protein] reductase (n-C7:0) (reversible) (No4)
   3.9683e-05 prot_Q9S274 + pmet_3OAR70_REV → 3-Oxoheptanoyl-[acyl-carrier protein] + H+ + NADPH  (cytoplasm)
   Genes: SCO1815

3008. 3-oxoacyl-[acyl-carrier-protein] reductase (n-C7:0) (reversible) (No5)
   3.9683e-05 prot_Q9RJ37 + pmet_3OAR70_REV → 3-Oxoheptanoyl-[acyl-carrier protein] + H+ + NADPH  (cytoplasm)
   Genes: SCO1831

3009. 3-oxoacyl-[acyl-carrier-protein] reductase (n-C7:0) (reversible) (No6)
   3.9683e-05 prot_Q9X858 + pmet_3OAR70_REV → 3-Oxoheptanoyl-[acyl-carrier protein] + H+ + NADPH  (cytoplasm)
   Genes: SCO3502

3010. 3-oxoacyl-[acyl-carrier-protein] reductase (n-C7:0) (reversible) (No7)
   3.9683e-05 prot_Q9L0U3 + pmet_3OAR70_REV → 3-Oxoheptanoyl-[acyl-carrier protein] + H+ + NADPH  (cytoplasm)
   Genes: SCO4501

3011. 3-oxoacyl-[acyl-carrier-protein] reductase (n-C7:0) (reversible) (No8)
   3.9683e-05 prot_Q9L0G1 + pmet_3OAR70_REV → 3-Oxoheptanoyl-[acyl-carrier protein] + H+ + NADPH  (cytoplasm)
   Genes: SCO4681

3012. 3-oxoacyl-[acyl-carrier-protein] reductase (n-C7:0) (reversible) (No9)
   3.9683e-05 prot_Q9RKS8 + pmet_3OAR70_REV → 3-Oxoheptanoyl-[acyl-carrier protein] + H+ + NADPH  (cytoplasm)
   Genes: SCO6264

3013. 3-oxoacyl-[acyl-carrier-protein] reductase (n-C7:0) (reversible) (No10)
   3.9683e-05 prot_Q9X7T4 + pmet_3OAR70_REV → 3-Oxoheptanoyl-[acyl-carrier protein] + H+ + NADPH  (cytoplasm)
   Genes: SCO7266

3014. 3-oxoacyl-[acyl-carrier-protein] reductase (n-C7:0) (No2)
   3.9683e-05 prot_Q9K3Y8 + pmet_3OAR70 → (R)-3-Hydroxyheptanoyl-[acyl-carrier protein] + NADP+  (cytoplasm)
   Genes: SCO1345

3015. 3-oxoacyl-[acyl-carrier-protein] reductase (n-C7:0) (No3)
   3.9683e-05 prot_Q9K3Y7 + pmet_3OAR70 → (R)-3-Hydroxyheptanoyl-[acyl-carrier protein] + NADP+  (cytoplasm)
   Genes: SCO1346

3016. 3-oxoacyl-[acyl-carrier-protein] reductase (n-C7:0) (No4)
   3.9683e-05 prot_Q9S274 + pmet_3OAR70 → (R)-3-Hydroxyheptanoyl-[acyl-carrier protein] + NADP+  (cytoplasm)
   Genes: SCO1815

3017. 3-oxoacyl-[acyl-carrier-protein] reductase (n-C7:0) (No5)
   3.9683e-05 prot_Q9RJ37 + pmet_3OAR70 → (R)-3-Hydroxyheptanoyl-[acyl-carrier protein] + NADP+  (cytoplasm)
   Genes: SCO1831

3018. 3-oxoacyl-[acyl-carrier-protein] reductase (n-C7:0) (No6)
   3.9683e-05 prot_Q9X858 + pmet_3OAR70 → (R)-3-Hydroxyheptanoyl-[acyl-carrier protein] + NADP+  (cytoplasm)
   Genes: SCO3502

3019. 3-oxoacyl-[acyl-carrier-protein] reductase (n-C7:0) (No7)
   3.9683e-05 prot_Q9L0U3 + pmet_3OAR70 → (R)-3-Hydroxyheptanoyl-[acyl-carrier protein] + NADP+  (cytoplasm)
   Genes: SCO4501

3020. 3-oxoacyl-[acyl-carrier-protein] reductase (n-C7:0) (No8)
   3.9683e-05 prot_Q9L0G1 + pmet_3OAR70 → (R)-3-Hydroxyheptanoyl-[acyl-carrier protein] + NADP+  (cytoplasm)
   Genes: SCO4681

3021. 3-oxoacyl-[acyl-carrier-protein] reductase (n-C7:0) (No9)
   3.9683e-05 prot_Q9RKS8 + pmet_3OAR70 → (R)-3-Hydroxyheptanoyl-[acyl-carrier protein] + NADP+  (cytoplasm)
   Genes: SCO6264

3022. 3-oxoacyl-[acyl-carrier-protein] reductase (n-C7:0) (No10)
   3.9683e-05 prot_Q9X7T4 + pmet_3OAR70 → (R)-3-Hydroxyheptanoyl-[acyl-carrier protein] + NADP+  (cytoplasm)
   Genes: SCO7266

3023. 3-oxoacyl-[acyl-carrier-protein] synthase (n-C7:0) (No2)
   0.0059102 prot_Q9RDP7 + pmet_3OAS70 → 3-Oxoheptanoyl-[acyl-carrier protein] + acyl carrier protein + CO2  (cytoplasm)
   Genes: SCO2390

3024. 3-oxoacyl-[acyl-carrier-protein] synthase (n-C7:0) (No3)
   0.0059102 prot_Q9K3H4 + pmet_3OAS70 → 3-Oxoheptanoyl-[acyl-carrier protein] + acyl carrier protein + CO2  (cytoplasm)
   Genes: SCO1266

3025. 3-oxoacyl-[acyl-carrier-protein] synthase (n-C7:0) (No4)
   0.000819807 prot_Q9Z4Y3 + pmet_3OAS70 → 3-Oxoheptanoyl-[acyl-carrier protein] + acyl carrier protein + CO2  (cytoplasm)
   Genes: SCO3248